One subsystem of AGORA2 Streptococcus pneumoniae GA43257, a genome-scale metabolic model of Streptococcus pneumoniae GA43257, version 2.01: 6 reactions and 4 genes.

reaction | equation | compartment | EC | gene rule | PMID
L-arabinitol:NADP oxidoreductase | L-arabinitol + NADP+ <=> L-arabinose + H+ + NADPH | cytosol | 1.1.1.21 | CN15_RS10025 | -
L-arabinose isomerase | L-arabinose <=> L-Ribulose | cytosol | 5.3.1.4 | - | -
2-dehydro-3-deoxygluconokinase | 2-Dehydro-3-deoxy-D-gluconate + ATP => 2-Dehydro-3-deoxy-D-gluconate 6-phosphate + ADP + H+ | cytosol | 2.7.1.178, 2.7.1.45 | CN15_RS04875 | -
L-ribulose-5-phosphate 3-epimerase | L-Ribulose 5-phosphate <=> L-Xylulose 5-phosphate | cytosol | 5.1.3.22, 5.-.-.- | 760816.3.1919_38.peg | -
L-ribulose-phosphate 4-epimerase | L-Ribulose 5-phosphate <=> D-xylulose 5-phosphate(2-) | cytosol | 5.1.3.4 | CN15_RS12920 | -
xylose isomerase | aldehydo-D-xylose <=> D-xylulose | cytosol | 5.3.1.5 | - | -

Subsystem: Pentose and glucuronate interconversions